One subsystem of KBase model GCF_000009925.1, a genome-scale metabolic model of Bacteroides fragilis YCH46: 4 reactions and 23 genes.
The model file names no subsystems; reactions are grouped by the subsystem or pathway that their identifiers have in BiGG, VMH, KEGG or MetaCyc, so a group may be only a fragment of its pathway.

1. Lactose galactohydrolase, EC 3.2.1.108, 3.2.1.23
   H2O + LACT <-> D-Glucose + Galactose  (cytosol)
   Genes: BF0929 and BF4253 and BF0332 and BF1741 and BF0838 and BF0623 and BF3244 and BF0736 and BF1664 and BF0624 and BF1884 and BF3375 and BF0030 and BF3897 and BF0192 and BF0936 and BF4019 and BF0336 and BF0380 and BF1738

2. Amylomaltase (maltohexaose), EC 2.4.1.25
   Maltose + Maltohexaose <-> D-Glucose + Maltoheptaose  (cytosol)
   Genes: BF3828

3. Acetyl-CoA:maltose O-acetyltransferase, EC 2.3.1.79
   Acetyl-CoA + Maltose -> CoA + Acetyl-maltose  (cytosol)
   Genes: BF1908 and BF4020

4. UDP-N-acetyl-D-glucosamine pyrophosphohydrolase (periplasm), EC 3.6.1.45
   2 H+ + UMP + N-Acetyl-D-glucosamine1-phosphate -> H2O + UDP-N-acetylglucosamine  (cytosol)

Genes: BF0929, BF4253, BF0332, BF1741, BF0838, BF0623, BF3244, BF0736, BF1664, BF0624, BF1884, BF3375, BF0030, BF3897, BF0192, BF0936, BF4019, BF0336, BF0380, BF1738, BF1908, BF4020, BF3828

Subsystem: Alternate Carbon Metabolism